One subsystem of Genome-scale model of Yarrowia lipolytica W29 (yhong075-sketch/iyali26_gem), a genome-scale metabolic model of Yarrowia lipolytica: 4 reactions and 1 gene.

reaction | equation | compartment | EC | gene rule | PMID
bicarbonate formation | H2O + carbon dioxide <=> H+_p+1 + bicarbonate | mitochondria | 4.2.1.1 | - | -
bicarbonate formation | H2O + carbon dioxide <=> H+_p+1 + bicarbonate | cytoplasm | 4.2.1.1 | YALI1_F28274g [YALI1F28274g] | -
carbonate hydro-lyase (carbon-dioxide-forming); carbonic acid hydro-lyase | H+_p+1 + bicarbonate <=> H2O + carbon dioxide | cytoplasm | 4.2.1.1 | YALI1_F28274g [YALI1F28274g] | -
bicarbonate formation | H2O + carbon dioxide => H+_p+1 + bicarbonate | extracellular | 4.2.1.1 | - | - Closed in the default model.

Subsystem: Nitrogen metabolism